Thiamine metabolism in Saccharomyces cerevisiae S288C
Subsystem of Results_151006_Aerobic_0.25_iMM904_NADcorrected_1127_FTHFLm_Rintala_Aerobic_g_m_n_c (tlawrence3/Tasmanian-Devil), a genome-scale metabolic model of Saccharomyces cerevisiae S288C. It holds 3 reactions and 1 gene.
The model file names no subsystems; reactions are grouped by the subsystem or pathway that their identifiers have in BiGG, VMH, KEGG or MetaCyc, so a group may be only a fragment of its pathway.

reaction | equation | compartment | EC | gene rule | PMID
Thiamin phosphatase | Thiamin_monophosphate -> Thiamin | cytosol | 3.1.3.2 | - | -
Thiamine diphosphokinase | Thiamin -> Thiamine_diphosphate | cytosol | 2.7.6.2 | THI80 | -
Thiamine diphosphate kinase | Thiamine_diphosphate -> Thiamin_triphosphate | cytosol | 2.7.4.15, 2.7.6.2 | THI80 | -